One subsystem of S1SBMLmodel (Benjamin-Reyes-S/MitoCore-curation-workflow), a genome-scale metabolic model of Homo sapiens: 12 reactions and 10 genes.

reaction | equation | compartment | EC | gene rule | PMID
MECR16C MitoCore trans-Hexadec-2-enoyl-CoA + NADPH + H+ --> Palmitoyl-CoA + NADP+ | (S)-3-Hydroxyhexadecanoyl-CoA [mitochondrion] + NADPH [mitochondrion] + H [mitochondrion] + 0.000380518 Pseudo-metabolite of protein ENSG00000116353 [sMOMENT] + 0.0153965 prot_pool pseudometabolite for unmeasured proteins [autoPACMEN] => Palmitoyl-CoA [mitochondrion] + NADP [mitochondrion] | several | 1.3.1.38 | MECR | -
ACOT2 MitoCore Palmitoyl-CoA + H2O --> CoA + Hexadecanoic acid | Palmitoyl-CoA [mitochondrion] + H2O [mitochondrion] + 6.20185e-05 prot_pool pseudometabolite for unmeasured proteins [autoPACMEN] => CoA [mitochondrion] + Hexadecanoic acid [mitochondrion] + arm reaction metabolite for splitting of ACOT2_MitoCore [sMOMENT] | several | 3.1.2.2 | PPT1 or BAAT or ACOT4 or ACOT1 or ACOT6 or PPT2 or EGFL8 | -
ACOT2 MitoCore Palmitoyl-CoA + H2O --> CoA + Hexadecanoic acid | Palmitoyl-CoA [mitochondrion] + H2O [mitochondrion] + 1.92234e-06 Pseudo-metabolite of protein ENSG00000119673 [sMOMENT] + 0.000102303 prot_pool pseudometabolite for unmeasured proteins [autoPACMEN] => CoA [mitochondrion] + Hexadecanoic acid [mitochondrion] + arm reaction metabolite for splitting of ACOT2_MitoCore [sMOMENT] | several | 3.1.2.2 | ACOT2 | -
ACOT2 MitoCore Palmitoyl-CoA + H2O --> CoA + Hexadecanoic acid | Palmitoyl-CoA [mitochondrion] + H2O [mitochondrion] + 1.92234e-06 Pseudo-metabolite of protein ENSG00000097021 [sMOMENT] + 8.0346e-05 prot_pool pseudometabolite for unmeasured proteins [autoPACMEN] => CoA [mitochondrion] + Hexadecanoic acid [mitochondrion] + arm reaction metabolite for splitting of ACOT2_MitoCore [sMOMENT] | several | 3.1.2.2 | ACOT7 | -
MECR14C MitoCore trans-Tetradec-2-enoyl-CoA + NADPH + H+ --> Tetradecanoyl-CoA + NADP+ | trans-Tetradec-2-enoyl-CoA [mitochondrion] + NADPH [mitochondrion] + H [mitochondrion] + 0.000380518 Pseudo-metabolite of protein ENSG00000116353 [sMOMENT] + 0.0153965 prot_pool pseudometabolite for unmeasured proteins [autoPACMEN] => Tetradecanoyl-CoA [mitochondrion] + NADP [mitochondrion] | several | 1.3.1.38 | MECR | -
r0791 trans-Hex-2-enoyl-CoA + NADPH + H+ --> Hexanoyl-CoA + NADP+ | H [mitochondrion] + NADPH [mitochondrion] + trans-Hex-2-enoyl-CoA [mitochondrion] + 0.000380518 Pseudo-metabolite of protein ENSG00000116353 [sMOMENT] + 0.0153965 prot_pool pseudometabolite for unmeasured proteins [autoPACMEN] => NADP [mitochondrion] + Hexanoyl-CoA [mitochondrion] | several | 1.3.1.38 | MECR | -
r0638 Lauroyl-CoA + NADP+ --> 2-trans-Dodecenoyl-CoA + NADPH + H+ | NADP [mitochondrion] + Lauroyl-CoA [mitochondrion] + 0.000380518 Pseudo-metabolite of protein ENSG00000116353 [sMOMENT] + 0.0153965 prot_pool pseudometabolite for unmeasured proteins [autoPACMEN] => H [mitochondrion] + NADPH [mitochondrion] + 2-trans-Dodecenoyl-CoA [mitochondrion] | several | 1.3.1.38 | MECR | - Closed in the default model.
r0638 Lauroyl-CoA + NADP+ --> 2-trans-Dodecenoyl-CoA + NADPH + H+ | H [mitochondrion] + NADPH [mitochondrion] + 2-trans-Dodecenoyl-CoA [mitochondrion] + 0.000380518 Pseudo-metabolite of protein ENSG00000116353 [sMOMENT] + 0.0153965 prot_pool pseudometabolite for unmeasured proteins [autoPACMEN] => NADP [mitochondrion] + Lauroyl-CoA [mitochondrion] | several | 1.3.1.38 | MECR | -
r0735 Decanoyl-CoA + NADP+ --> trans-Dec-2-enoyl-CoA + NADPH + H+ | NADP [mitochondrion] + Decanoyl-CoA [mitochondrion] + 0.000380518 Pseudo-metabolite of protein ENSG00000116353 [sMOMENT] + 0.0153965 prot_pool pseudometabolite for unmeasured proteins [autoPACMEN] => H [mitochondrion] + NADPH [mitochondrion] + trans-Dec-2-enoyl-CoA [mitochondrion] | several | 1.3.1.38 | MECR | - Closed in the default model.
r0735 Decanoyl-CoA + NADP+ --> trans-Dec-2-enoyl-CoA + NADPH + H+ | H [mitochondrion] + NADPH [mitochondrion] + trans-Dec-2-enoyl-CoA [mitochondrion] + 0.000380518 Pseudo-metabolite of protein ENSG00000116353 [sMOMENT] + 0.0153965 prot_pool pseudometabolite for unmeasured proteins [autoPACMEN] => NADP [mitochondrion] + Decanoyl-CoA [mitochondrion] | several | 1.3.1.38 | MECR | -
r0633 Octanoyl-CoA + NADP+ --> trans-Oct-2-enoyl-CoA + NADPH + H+ | NADP [mitochondrion] + Octanoyl-CoA [mitochondrion] + 0.000238436 Pseudo-metabolite of protein ENSG00000116353 [sMOMENT] + 0.00964759 prot_pool pseudometabolite for unmeasured proteins [autoPACMEN] => H [mitochondrion] + NADPH [mitochondrion] + trans-Oct-2-enoyl-CoA [mitochondrion] | several | 1.3.1.38, 1.3.1.10, 1.3.1.104, 1.3.1.8 | MECR | - Closed in the default model.
r0633 Octanoyl-CoA + NADP+ --> trans-Oct-2-enoyl-CoA + NADPH + H+ | H [mitochondrion] + NADPH [mitochondrion] + trans-Oct-2-enoyl-CoA [mitochondrion] + 0.000238436 Pseudo-metabolite of protein ENSG00000116353 [sMOMENT] + 0.00964759 prot_pool pseudometabolite for unmeasured proteins [autoPACMEN] => NADP [mitochondrion] + Octanoyl-CoA [mitochondrion] | several | 1.3.1.38, 1.3.1.10, 1.3.1.104, 1.3.1.8 | MECR | -

Subsystem: Fatty acid elongation in mitochondria